KBase model GCF_000981525.1: Pyruvate metabolism
Organism: Pseudolactococcus piscium MKFS47
6 reactions and 10 genes.
The model file names no subsystems; reactions are grouped by the subsystem or pathway that their identifiers have in BiGG, VMH, KEGG or MetaCyc, so a group may be only a fragment of its pathway.

1. (S)-Lactate:ferricytochrome-c 2-oxidoreductase, EC 1.1.2.3
   2 Cytochrome c3+ + L-Lactate ⇌ Pyruvate + 2 H+ + 2 Cytochrome c2+  (cytosol)
   Genes: LACPI_RS06965 and LACPI_RS09555

2. Acetyl-CoA:formate C-acetyltransferase, EC 2.3.1.54
   Acetyl-CoA + Formate ⇌ CoA + Pyruvate  (cytosol)
   Genes: LACPI_RS08840 or LACPI_RS10525

3. (S)-malate:NAD+ oxidoreductase (decarboxylating), EC 1.1.1.38, 1.1.1.39
   NAD + L-Malate → NADH + CO2 + Pyruvate  (cytosol)
   Genes: LACPI_RS03425

4. (S)-Malate:NADP+ oxidoreductase(oxaloacetate-decarboxylating), EC 1.1.1.40
   NADP + L-Malate → NADPH + CO2 + Pyruvate  (cytosol)
   Genes: LACPI_RS05470 and LACPI_RS05940

5. (R)-S-Lactoylglutathione hydrolase, EC 3.1.2.6
   H2O + (R)-S-Lactoylglutathione → GSH + H+ + D-Lactate  (cytosol)
   Genes: LACPI_RS03335 and LACPI_RS02675

6. (R)-S-Lactoylglutathione methylglyoxal-lyase (isomerizing), EC 4.4.1.5
   (R)-S-Lactoylglutathione ⇌ GSH + 2-Oxopropanal  (cytosol)
   Genes: LACPI_RS02670